A KEGG organism pathway
Organism: Streptomyces sp. 769 (Prokaryotes > Bacteria > Actinomycetota > Streptomyces) (part 1 of 3)
Derived from the reference map by orthology, which does not show that the pathway is active here.

[Reaction sequence 1]
(1) Pyruvate <=> (S)-2-Acetolactate. (S)-2-Acetolactate + CO2 <=> 2 Pyruvate (R00226, EC 2.2.1.6). Catalysed by acetolactate synthase I/II/III large subunit: GZL_03230; acetolactate synthase I/III small subunit: GZL_03229.
(2) (S)-2-Acetolactate <=> 3-Hydroxy-3-methyl-2-oxobutanoic acid (R05071, EC 1.1.1.86). Catalysed by ketol-acid reductoisomerase: GZL_03228.
(3) 3-Hydroxy-3-methyl-2-oxobutanoic acid <=> (R)-2,3-Dihydroxy-3-methylbutanoate. (R)-2,3-Dihydroxy-3-methylbutanoate + NADP+ <=> 3-Hydroxy-3-methyl-2-oxobutanoic acid + NADPH + H+ (R04440, EC 1.1.1.86). Catalysed by ketol-acid reductoisomerase: GZL_03228.
- Alternative to steps 2-3: (S)-2-Acetolactate => (R)-2,3-Dihydroxy-3-methylbutanoate. (R)-2,3-Dihydroxy-3-methylbutanoate + NADP+ <=> (S)-2-Acetolactate + NADPH + H+ (R04439, EC 1.1.1.86). Catalysed by ketol-acid reductoisomerase: GZL_03228.
(4) (R)-2,3-Dihydroxy-3-methylbutanoate <=> 3-Methyl-2-oxobutanoic acid. (R)-2,3-Dihydroxy-3-methylbutanoate <=> 3-Methyl-2-oxobutanoic acid + H2O (R04441, EC 4.2.1.9). Catalysed by dihydroxy-acid dehydratase: GZL_04219.
(5) 3-Methyl-2-oxobutanoic acid <=> L-Valine. L-Valine + 2-Oxoglutarate <=> 3-Methyl-2-oxobutanoic acid + L-Glutamate (R01214, EC 2.6.1.42). Catalysed by branched-chain amino acid aminotransferase: GZL_02921, GZL_03213, GZL_07149.
(6) New starting compound: 2-Oxobutanoate <=> (S)-2-Aceto-2-hydroxybutanoate. Pyruvate + 2-Oxobutanoate <=> (S)-2-Aceto-2-hydroxybutanoate + CO2 (R08648, EC 2.2.1.6). Catalysed by acetolactate synthase I/II/III large subunit: GZL_03230; acetolactate synthase I/III small subunit: GZL_03229.
(7) (S)-2-Aceto-2-hydroxybutanoate <=> (R)-3-Hydroxy-3-methyl-2-oxopentanoate (R05069, EC 1.1.1.86). Catalysed by ketol-acid reductoisomerase: GZL_03228.
(8) (R)-3-Hydroxy-3-methyl-2-oxopentanoate <=> (R)-2,3-Dihydroxy-3-methylpentanoate. (R)-2,3-Dihydroxy-3-methylpentanoate + NADP+ <=> (R)-3-Hydroxy-3-methyl-2-oxopentanoate + NADPH + H+ (R05068, EC 1.1.1.86). Catalysed by ketol-acid reductoisomerase: GZL_03228.
(9) (R)-2,3-Dihydroxy-3-methylpentanoate <=> (S)-3-Methyl-2-oxopentanoic acid. (R)-2,3-Dihydroxy-3-methylpentanoate <=> (S)-3-Methyl-2-oxopentanoic acid + H2O (R05070, EC 4.2.1.9). Catalysed by dihydroxy-acid dehydratase: GZL_04219.
(10) (S)-3-Methyl-2-oxopentanoic acid <=> L-Isoleucine. L-Isoleucine + 2-Oxoglutarate <=> (S)-3-Methyl-2-oxopentanoic acid + L-Glutamate (R02199, EC 2.6.1.42). Catalysed by branched-chain amino acid aminotransferase: GZL_02921, GZL_03213, GZL_07149.

[Reaction sequence 2]
(1) 5-Phospho-alpha-D-ribose 1-diphosphate <=> 1-(5-Phospho-D-ribosyl)-ATP. 1-(5-Phospho-D-ribosyl)-ATP + Diphosphate <=> ATP + 5-Phospho-alpha-D-ribose 1-diphosphate (R01071, EC 2.4.2.17). Catalysed by ATP phosphoribosyltransferase: GZL_07256.
(2) 1-(5-Phospho-D-ribosyl)-ATP <=> Phosphoribosyl-AMP. 1-(5-Phospho-D-ribosyl)-ATP + H2O <=> Phosphoribosyl-AMP + Diphosphate (R04035, EC 3.6.1.31). Catalysed by phosphoribosyl-ATP pyrophosphohydrolase: GZL_07255.
(3) Phosphoribosyl-AMP <=> 5-(5-Phospho-D-ribosylaminoformimino)-1-(5-phosphoribosyl)-imidazole-4-carboxamide. Phosphoribosyl-AMP + H2O <=> 5-(5-Phospho-D-ribosylaminoformimino)-1-(5-phosphoribosyl)-imidazole-4-carboxamide (R04037, EC 3.5.4.19). Catalysed by phosphoribosyl-AMP cyclohydrolase: GZL_06481.
(4) 5-(5-Phospho-D-ribosylaminoformimino)-1-(5-phosphoribosyl)-imidazole-4-carboxamide <=> N-(5'-Phospho-D-1'-ribulosylformimino)-5-amino-1-(5''-phospho-D-ribosyl)-4-imidazolecarboxamide (R04640, EC 5.3.1.16). Catalysed by phosphoribosyl isomerase A: GZL_06472.
(5) N-(5'-Phospho-D-1'-ribulosylformimino)-5-amino-1-(5''-phospho-D-ribosyl)-4-imidazolecarboxamide <=> D-erythro-1-(Imidazol-4-yl)glycerol 3-phosphate. N-(5'-Phospho-D-1'-ribulosylformimino)-5-amino-1-(5''-phospho-D-ribosyl)-4-imidazolecarboxamide + L-Glutamine <=> D-erythro-1-(Imidazol-4-yl)glycerol 3-phosphate + 1-(5'-Phosphoribosyl)-5-amino-4-imidazolecarboxamide + L-Glutamate (R04558, EC 4.3.2.10). Catalysed by imidazole glycerol-phosphate synthase subunit HisF: GZL_06474; imidazole glycerol-phosphate synthase subunit HisH: GZL_06471.
(6) D-erythro-1-(Imidazol-4-yl)glycerol 3-phosphate <=> 3-(Imidazol-4-yl)-2-oxopropyl phosphate. D-erythro-1-(Imidazol-4-yl)glycerol 3-phosphate <=> 3-(Imidazol-4-yl)-2-oxopropyl phosphate + H2O (R03457, EC 4.2.1.19). Catalysed by imidazoleglycerol-phosphate dehydratase: GZL_06469.
(7) 3-(Imidazol-4-yl)-2-oxopropyl phosphate <=> L-Histidinol phosphate. L-Histidinol phosphate + 2-Oxoglutarate <=> 3-(Imidazol-4-yl)-2-oxopropyl phosphate + L-Glutamate (R03243, EC 2.6.1.9). Catalysed by histidinol-phosphate aminotransferase: GZL_04614, GZL_06468, GZL_06643.
(8) L-Histidinol phosphate <=> L-Histidinol. L-Histidinol phosphate + H2O <=> L-Histidinol + Orthophosphate (R03013, EC 3.1.3.15). Catalysed by histidinol-phosphatase: GZL_00140, GZL_03495.
(9) L-Histidinol <=> L-Histidinal. L-Histidinol + NAD+ <=> L-Histidinal + NADH + H+ (R03012, EC 1.1.1.23). Catalysed by histidinol dehydrogenase: GZL_06467.
(10) L-Histidinal <=> L-Histidine. L-Histidinal + H2O + NAD+ <=> L-Histidine + NADH + H+ (R01163, EC 1.1.1.23). Catalysed by histidinol dehydrogenase: GZL_06467.

[Reaction sequence 3]
(1) GTP <=> 2,5-Diamino-6-(5-phospho-D-ribosylamino)pyrimidin-4(3H)-one. GTP + 4 H2O <=> Formate + 2,5-Diamino-6-(5-phospho-D-ribosylamino)pyrimidin-4(3H)-one + 2 Orthophosphate (R00425, EC 3.5.4.25). Catalysed by 3,4-dihydroxy 2-butanone 4-phosphate synthase / GTP cyclohydrolase II: GZL_00084, GZL_07253, GZL_07679, GZL_09329.
(2) 2,5-Diamino-6-(5-phospho-D-ribosylamino)pyrimidin-4(3H)-one <=> 5-Amino-6-(5'-phosphoribosylamino)uracil. 2,5-Diamino-6-(5-phospho-D-ribosylamino)pyrimidin-4(3H)-one + H2O <=> 5-Amino-6-(5'-phosphoribosylamino)uracil + Ammonia (R03459, EC 3.5.4.26). Catalysed by diaminohydroxyphosphoribosylaminopyrimidine deaminase / 5-amino-6-(5-phosphoribosylamino)uracil reductase: GZL_07250.
(3) 5-Amino-6-(5'-phosphoribosylamino)uracil <=> 5-Amino-6-(5'-phospho-D-ribitylamino)uracil. 5-Amino-6-(5'-phospho-D-ribitylamino)uracil + NADP+ <=> 5-Amino-6-(5'-phosphoribosylamino)uracil + NADPH + H+ (R03458, EC 1.1.1.193). Catalysed by diaminohydroxyphosphoribosylaminopyrimidine deaminase / 5-amino-6-(5-phosphoribosylamino)uracil reductase: GZL_07250.
(4) 5-Amino-6-(5'-phospho-D-ribitylamino)uracil <=> 5-Amino-6-(1-D-ribitylamino)uracil. 5-Amino-6-(5'-phospho-D-ribitylamino)uracil + H2O <=> 5-Amino-6-(1-D-ribitylamino)uracil + Orthophosphate (R07280, EC 3.1.3.104). Catalysed by FMN hydrolase / 5-amino-6-(5-phospho-D-ribitylamino)uracil phosphatase: GZL_03786.
(5) New starting compound: D-Ribulose 5-phosphate <=> L-3,4-Dihydroxybutan-2-one 4-phosphate. D-Ribulose 5-phosphate <=> L-3,4-Dihydroxybutan-2-one 4-phosphate + Formate (R07281, EC 4.1.99.12). Catalysed by 3,4-dihydroxy 2-butanone 4-phosphate synthase / GTP cyclohydrolase II: GZL_00084, GZL_07253, GZL_07679, GZL_09329.
(6) 5-Amino-6-(1-D-ribitylamino)uracil + L-3,4-Dihydroxybutan-2-one 4-phosphate <=> 6,7-Dimethyl-8-(D-ribityl)lumazine. 5-Amino-6-(1-D-ribitylamino)uracil + L-3,4-Dihydroxybutan-2-one 4-phosphate <=> 6,7-Dimethyl-8-(D-ribityl)lumazine + 2 H2O + Orthophosphate (R04457, EC 2.5.1.78). Catalysed by 6,7-dimethyl-8-ribityllumazine synthase: GZL_07254.
(7) 6,7-Dimethyl-8-(D-ribityl)lumazine <=> Riboflavin. 2 6,7-Dimethyl-8-(D-ribityl)lumazine <=> Riboflavin + 5-Amino-6-(1-D-ribitylamino)uracil (R00066, EC 2.5.1.9). Catalysed by riboflavin synthase: GZL_07251.
(8) Riboflavin <=> FMN. ATP + Riboflavin <=> ADP + FMN (R00549, EC 2.7.1.26). Catalysed by riboflavin kinase / FMN adenylyltransferase: GZL_03062.
(9) FMN <=> FAD. ATP + FMN <=> Diphosphate + FAD (R00161, EC 2.7.7.2). Catalysed by riboflavin kinase / FMN adenylyltransferase: GZL_03062.

[Reaction sequence 4]
(1) D-Glyceraldehyde 3-phosphate + Pyruvate <=> 1-Deoxy-D-xylulose 5-phosphate. Pyruvate + D-Glyceraldehyde 3-phosphate <=> 1-Deoxy-D-xylulose 5-phosphate + CO2 (R05636, EC 2.2.1.7). Catalysed by 1-deoxy-D-xylulose-5-phosphate synthase: GZL_02791, GZL_08912.
(2) 1-Deoxy-D-xylulose 5-phosphate <=> 2-C-Methyl-D-erythritol 4-phosphate. 2-C-Methyl-D-erythritol 4-phosphate + NADP+ <=> 1-Deoxy-D-xylulose 5-phosphate + NADPH + H+ (R05688, EC 1.1.1.267). Catalysed by 1-deoxy-D-xylulose-5-phosphate reductoisomerase: GZL_03081.
(3) 2-C-Methyl-D-erythritol 4-phosphate <=> 4-(Cytidine 5'-diphospho)-2-C-methyl-D-erythritol. 2-C-Methyl-D-erythritol 4-phosphate + CTP <=> 4-(Cytidine 5'-diphospho)-2-C-methyl-D-erythritol + Diphosphate (R05633, EC 2.7.7.60). Catalysed by 2-C-methyl-D-erythritol 4-phosphate cytidylyltransferase: GZL_04096.
(4) 4-(Cytidine 5'-diphospho)-2-C-methyl-D-erythritol <=> 2-Phospho-4-(cytidine 5'-diphospho)-2-C-methyl-D-erythritol. 4-(Cytidine 5'-diphospho)-2-C-methyl-D-erythritol + ATP <=> 2-Phospho-4-(cytidine 5'-diphospho)-2-C-methyl-D-erythritol + ADP (R05634, EC 2.7.1.148). Catalysed by 4-diphosphocytidyl-2-C-methyl-D-erythritol kinase: GZL_05305.
(5) 2-Phospho-4-(cytidine 5'-diphospho)-2-C-methyl-D-erythritol <=> 2-C-Methyl-D-erythritol 2,4-cyclodiphosphate. 2-Phospho-4-(cytidine 5'-diphospho)-2-C-methyl-D-erythritol <=> 2-C-Methyl-D-erythritol 2,4-cyclodiphosphate + CMP (R05637, EC 4.6.1.12). Catalysed by 2-C-methyl-D-erythritol 2,4-cyclodiphosphate synthase: GZL_04095.
(6) 2-C-Methyl-D-erythritol 2,4-cyclodiphosphate <=> 1-Hydroxy-2-methyl-2-butenyl 4-diphosphate. 2-C-Methyl-D-erythritol 2,4-cyclodiphosphate + 2 Reduced ferredoxin <=> 1-Hydroxy-2-methyl-2-butenyl 4-diphosphate + H2O + 2 Oxidized ferredoxin (R08689, EC 1.17.7.1). Catalysed by (E)-4-hydroxy-3-methylbut-2-enyl-diphosphate synthase: GZL_03079, GZL_08911. Alternatively: 1-Hydroxy-2-methyl-2-butenyl 4-diphosphate + H2O + Oxidized flavodoxin <=> 2-C-Methyl-D-erythritol 2,4-cyclodiphosphate + Reduced flavodoxin (R10859, EC 1.17.7.3). Catalysed by (E)-4-hydroxy-3-methylbut-2-enyl-diphosphate synthase: GZL_03079, GZL_08911.
(7) 1-Hydroxy-2-methyl-2-butenyl 4-diphosphate <=> Isopentenyl diphosphate. 1-Hydroxy-2-methyl-2-butenyl 4-diphosphate + 2 Reduced ferredoxin + 2 H+ <=> Isopentenyl diphosphate + 2 Oxidized ferredoxin + H2O (R05884, EC 1.17.7.4). Catalysed by 4-hydroxy-3-methylbut-2-en-1-yl diphosphate reductase: GZL_01690, GZL_03617.
(8) Isopentenyl diphosphate <=> Dimethylallyl diphosphate (R01123, EC 5.3.3.2). Catalysed by isopentenyl-diphosphate Delta-isomerase: GZL_01996.

[Reaction sequence 5 (genes listed for only part of it)]
(1) Malonyl-CoA <=> 3,5,7,9,11,13,15-Heptaoxo-hexadecanoyl-[acp]. 8 Malonyl-CoA + Acyl-carrier protein <=> 3,5,7,9,11,13,15-Heptaoxo-hexadecanoyl-[acp] + 8 CO2 + 8 CoA (R09258, EC 2.3.1.-). Catalysed by minimal PKS ketosynthase (KS/KS alpha): GZL_p00214; minimal PKS chain-length factor (CLF/KS beta): GZL_p00215; minimal PKS acyl carrier protein: GZL_p00216.
(2) 3,5,7,9,11,13,15-Heptaoxo-hexadecanoyl-[acp] <=> 7,9,12-Octaketide intermediate 1 (R09259). Catalysed by minimal PKS ketosynthase (KS/KS alpha): GZL_p00214; minimal PKS chain-length factor (CLF/KS beta): GZL_p00215; minimal PKS acyl carrier protein: GZL_p00216.
(3) 7,9,12-Octaketide intermediate 1 <=> 7,9,12-Octaketide intermediate 2. 7,9,12-Octaketide intermediate 1 + NADPH + H+ <=> 7,9,12-Octaketide intermediate 2 + NADP+ (R09262, EC 1.1.1.-). Catalysed by ketoreductase: GZL_p00217.
(4) 7,9,12-Octaketide intermediate 2 <=> 7,9,12-Octaketide intermediate 3. 7,9,12-Octaketide intermediate 2 <=> 7,9,12-Octaketide intermediate 3 + 2 H2O (R09265, EC 4.2.1.-). Catalysed by aromatase: GZL_p00218.
(5) 7,9,12-Octaketide intermediate 3 <=> Octaketide bicyclic intermediate. 7,9,12-Octaketide intermediate 3 <=> Octaketide bicyclic intermediate + H2O (R09305, EC 4.-.-.-). Catalysed by cyclase: GZL_06846, GZL_p00211.
(6) From the substrate of step 1: Malonamoyl-[acyl-carrier protein] + Malonyl-CoA <=> 18-Carbamoyl-3,5,7,9,11,13,15,17-octaoxooctadecanoyl-[acp]. Malonamoyl-[acyl-carrier protein] + 8 Malonyl-CoA <=> 18-Carbamoyl-3,5,7,9,11,13,15,17-octaoxooctadecanoyl-[acp] + 8 CO2 + 8 CoA (R11516, EC 2.3.1.260). Catalysed by minimal PKS ketosynthase (KS/KS alpha): GZL_p00214; minimal PKS chain-length factor (CLF/KS beta): GZL_p00215; minimal PKS acyl carrier protein: GZL_p00216.
(7) 18-Carbamoyl-3,5,7,9,11,13,15,17-octaoxooctadecanoyl-[acp] <=> C-9 Reduced nonaketamide. 18-Carbamoyl-3,5,7,9,11,13,15,17-octaoxooctadecanoyl-[acp] + NADPH + H+ <=> C-9 Reduced nonaketamide + NADP+ (R06642, EC 1.1.1.-). Catalysed by ketoreductase: GZL_p00217.
(8) C-9 Reduced nonaketamide <=> Nonaketamide monocyclic intermediate. Reaction R09187. No gene is listed for this step.
(9) Nonaketamide monocyclic intermediate <=> Nonaketamide tricyclic intermediate. Reaction R09188. No gene is listed for this step.
(10) From the substrate of step 6: Malonyl-CoA <=> 3,5,7,9,11,13,15,17,19-Nonaoxo-eicosanoyl-[acp]. 10 Malonyl-CoA + Acyl-carrier protein <=> 3,5,7,9,11,13,15,17,19-Nonaoxo-eicosanoyl-[acp] + 10 CO2 + 10 CoA (R06643, EC 2.3.1.235, 2.3.1.-). Catalysed by minimal PKS ketosynthase (KS/KS alpha): GZL_p00214; minimal PKS chain-length factor (CLF/KS beta): GZL_p00215; minimal PKS acyl carrier protein: GZL_p00216.
(11) 3,5,7,9,11,13,15,17,19-Nonaoxo-eicosanoyl-[acp] => 7,9,12-Decaketide intermediate 1. Reaction R09260. No gene is listed for this step.
(12) 7,9,12-Decaketide intermediate 1 <=> 7,9,12-Decaketide intermediate 2. 7,9,12-Decaketide intermediate 1 + NADPH + H+ <=> 7,9,12-Decaketide intermediate 2 + NADP+ (R09263, EC 1.1.1.-). Catalysed by ketoreductase: GZL_p00217.
(13) 7,9,12-Decaketide intermediate 2 <=> 7,9,12-Decaketide intermediate 3. Reaction R09266. No gene is listed for this step.
(14) 7,9,12-Decaketide intermediate 3 <=> Deoxynogalonate. Reaction R09325. No gene is listed for this step.
(15) From the product of step 10: 3,5,7,9,11,13,15,17,19-Nonaoxo-eicosanoyl-[acp] <=> 7,12-Decaketide intermediate 1. Reaction R09268. No gene is listed for this step.
(16) 7,12-Decaketide intermediate 1 <=> Decaketide tricyclic intermediate. Reaction R09350. No gene is listed for this step.
(17) From the product of step 10: 3,5,7,9,11,13,15,17,19-Nonaoxo-eicosanoyl-[acp] <=> 9,14-Decaketide intermediate 1. Reaction R09269. No gene is listed for this step.

[Reaction sequence 6]
(1) L-Glutamyl-tRNA(Glu) <=> (S)-4-Amino-5-oxopentanoate. L-Glutamyl-tRNA(Glu) + NADPH + H+ <=> (S)-4-Amino-5-oxopentanoate + tRNA(Glu) + NADP+ (R04109, EC 1.2.1.70). Catalysed by glutamyl-tRNA reductase: GZL_04931.
(2) (S)-4-Amino-5-oxopentanoate <=> 5-Aminolevulinate. 5-Aminolevulinate <=> (S)-4-Amino-5-oxopentanoate (R02272, EC 5.4.3.8). Catalysed by glutamate-1-semialdehyde 2,1-aminomutase: GZL_04960, GZL_08272.
(3) 5-Aminolevulinate <=> Porphobilinogen. 2 5-Aminolevulinate <=> Porphobilinogen + 2 H2O (R00036, EC 4.2.1.24). Catalysed by porphobilinogen synthase: GZL_04934.
(4) Porphobilinogen <=> Hydroxymethylbilane. 4 Porphobilinogen + H2O <=> Hydroxymethylbilane + 4 Ammonia (R00084, EC 2.5.1.61). Catalysed by hydroxymethylbilane synthase: GZL_04932, GZL_08398.
(5) Hydroxymethylbilane <=> Uroporphyrinogen III. Hydroxymethylbilane <=> Uroporphyrinogen III + H2O (R03165, EC 4.2.1.75). Catalysed by uroporphyrinogen-III synthase: GZL_05503; uroporphyrinogen III methyltransferase / synthase: GZL_04933.
(6) Uroporphyrinogen III <=> Precorrin 2. 2 S-Adenosyl-L-methionine + Uroporphyrinogen III <=> 2 S-Adenosyl-L-homocysteine + Precorrin 2 (R03194, EC 2.1.1.107). Catalysed by uroporphyrin-III C-methyltransferase / precorrin-2 dehydrogenase / sirohydrochlorin ferrochelatase: GZL_07143; uroporphyrinogen III methyltransferase / synthase: GZL_04933.
(7) Precorrin 2 <=> Sirohydrochlorin. Precorrin 2 + NAD+ <=> Sirohydrochlorin + NADH + H+ (R03947, EC 1.3.1.76). Catalysed by uroporphyrin-III C-methyltransferase / precorrin-2 dehydrogenase / sirohydrochlorin ferrochelatase: GZL_07143.
(8) Sirohydrochlorin <=> Siroheme. Siroheme + 2 H+ <=> Fe2+ + Sirohydrochlorin (R02864, EC 4.99.1.4). Catalysed by uroporphyrin-III C-methyltransferase / precorrin-2 dehydrogenase / sirohydrochlorin ferrochelatase: GZL_07143.

[Reaction sequence 7]
(1) Acetyl-CoA + Oxaloacetate <=> Citrate. Citrate + CoA <=> Acetyl-CoA + H2O + Oxaloacetate (R00351, EC 2.3.3.1). Catalysed by citrate synthase: GZL_03966, GZL_05687.
(2) Citrate <=> cis-Aconitate. Citrate <=> cis-Aconitate + H2O (R01325, EC 4.2.1.3). Catalysed by aconitate hydratase: GZL_02802.
(3) cis-Aconitate <=> Isocitrate. Isocitrate <=> cis-Aconitate + H2O (R01900, EC 4.2.1.3). Catalysed by aconitate hydratase: GZL_02802.
(4) Isocitrate <=> Glyoxylate. Isocitrate <=> Succinate + Glyoxylate (R00479, EC 4.1.3.1). Catalysed by isocitrate/methylisocitrate lyase: GZL_08179.
(5) Acetyl-CoA + Glyoxylate <=> (S)-Malate. (S)-Malate + CoA <=> Acetyl-CoA + H2O + Glyoxylate (R00472, EC 2.3.3.9). Catalysed by malate synthase: GZL_02604, GZL_08177.
(6) (S)-Malate <=> Oxaloacetate. (S)-Malate + NAD+ <=> Oxaloacetate + NADH + H+ (R00342, EC 1.1.1.37). Catalysed by malate dehydrogenase: GZL_03869.

[Reaction sequence 8]
(1) L-Aspartate <=> 4-Phospho-L-aspartate. ATP + L-Aspartate <=> ADP + 4-Phospho-L-aspartate (R00480, EC 2.7.2.4). Catalysed by aspartate kinase: GZL_00286, GZL_04394.
(2) 4-Phospho-L-aspartate <=> L-Aspartate 4-semialdehyde. L-Aspartate 4-semialdehyde + Orthophosphate + NADP+ <=> 4-Phospho-L-aspartate + NADPH + H+ (R02291, EC 1.2.1.11). Catalysed by aspartate-semialdehyde dehydrogenase: GZL_00287, GZL_04393, GZL_05772.
(3) L-Aspartate 4-semialdehyde <=> L-Homoserine. L-Homoserine + NAD+ <=> L-Aspartate 4-semialdehyde + NADH + H+ (R01773, EC 1.1.1.3). Catalysed by homoserine dehydrogenase: GZL_03392. Alternatively: L-Homoserine + NADP+ <=> L-Aspartate 4-semialdehyde + NADPH + H+ (R01775, EC 1.1.1.3). Catalysed by homoserine dehydrogenase: GZL_03392.
(4) L-Homoserine <=> O-Phospho-L-homoserine. ATP + L-Homoserine <=> ADP + O-Phospho-L-homoserine (R01771, EC 2.7.1.39). Catalysed by homoserine kinase: GZL_03390.
(5) O-Phospho-L-homoserine <=> L-Threonine. O-Phospho-L-homoserine + H2O <=> L-Threonine + Orthophosphate (R01466, EC 4.2.3.1). Catalysed by threonine synthase: GZL_03391, GZL_04045.

[Reaction sequence 9]
(1) Ammonia <=> L-Glutamine. ATP + L-Glutamate + Ammonia <=> ADP + Orthophosphate + L-Glutamine (R00253, EC 6.3.1.2). Catalysed by glutamine synthetase: GZL_01941, GZL_02382, GZL_06287, GZL_06316, GZL_06322, GZL_07066.
(2) L-Glutamine <=> Carbamoyl phosphate. 2 ATP + L-Glutamine + HCO3- + H2O <=> 2 ADP + Orthophosphate + L-Glutamate + Carbamoyl phosphate (R00575, EC 6.3.5.5). Catalysed by carbamoyl-phosphate synthase large subunit: GZL_01757, GZL_07216; carbamoyl-phosphate synthase small subunit: GZL_07215.
(3) Carbamoyl phosphate <=> L-Citrulline. Carbamoyl phosphate + L-Ornithine <=> Orthophosphate + L-Citrulline (R01398, EC 2.1.3.3). Catalysed by ornithine carbamoyltransferase: GZL_02820, GZL_08721.
(4) L-Citrulline <=> N-(L-Arginino)succinate. ATP + L-Citrulline + L-Aspartate <=> AMP + Diphosphate + N-(L-Arginino)succinate (R01954, EC 6.3.4.5). Catalysed by argininosuccinate synthase: GZL_02103, GZL_07127.
(5) N-(L-Arginino)succinate <=> L-Arginine. N-(L-Arginino)succinate <=> Fumarate + L-Arginine (R01086, EC 4.3.2.1). Catalysed by argininosuccinate lyase: GZL_07128.
(6) L-Arginine <=> CO2 + Ammonia. L-Arginine + 2 H2O <=> L-Ornithine + CO2 + 2 Ammonia (R13308, EC 3.5.3.27). Catalysed by arginine dihydrolase: GZL_02916, GZL_04455.

[Reaction sequence 10]
(1) 3-Methyl-2-oxobutanoic acid + Acetyl-CoA <=> alpha-Isopropylmalate. alpha-Isopropylmalate + CoA <=> Acetyl-CoA + 3-Methyl-2-oxobutanoic acid + H2O (R01213, EC 2.3.3.13). Catalysed by 2-isopropylmalate synthase: GZL_01276, GZL_02915, GZL_03206, GZL_05875, GZL_07288.
(2) alpha-Isopropylmalate <=> (2R,3S)-3-Isopropylmalate. alpha-Isopropylmalate <=> 2-Isopropylmaleate + H2O (R03968, EC 4.2.1.33). Catalysed by 3-isopropylmalate/(R)-2-methylmalate dehydratase large subunit: GZL_02906, GZL_03186; 3-isopropylmalate/(R)-2-methylmalate dehydratase small subunit: GZL_02905, GZL_03185. Then: (2R,3S)-3-Isopropylmalate <=> 2-Isopropylmaleate + H2O (R04001, EC 4.2.1.33). Catalysed by 3-isopropylmalate/(R)-2-methylmalate dehydratase large subunit: GZL_02906, GZL_03186; 3-isopropylmalate/(R)-2-methylmalate dehydratase small subunit: GZL_02905, GZL_03185.
(3) (2R,3S)-3-Isopropylmalate => 4-Methyl-2-oxopentanoate. (2R,3S)-3-Isopropylmalate + NAD+ <=> (2S)-2-Isopropyl-3-oxosuccinate + NADH + H+ (R04426, EC 1.1.1.85). Catalysed by 3-isopropylmalate dehydrogenase: GZL_03214. Then: 4-Methyl-2-oxopentanoate + CO2 <=> (2S)-2-Isopropyl-3-oxosuccinate (R01652). Non-enzymatic.

[Reaction sequence 11]
(1) D-Glucose 1-phosphate <=> dTDP-glucose. dTTP + D-Glucose 1-phosphate <=> Diphosphate + dTDP-glucose (R02328, EC 2.7.7.24). Catalysed by glucose-1-phosphate thymidylyltransferase: GZL_01621, GZL_03719.
(2) dTDP-glucose <=> dTDP-4-oxo-6-deoxy-D-glucose. dTDP-glucose <=> dTDP-4-oxo-6-deoxy-D-glucose + H2O (R06513, EC 4.2.1.46). Catalysed by dTDP-glucose 4,6-dehydratase: GZL_01622, GZL_03718, GZL_p00044.
(3) dTDP-4-oxo-6-deoxy-D-glucose <=> dTDP-4-dehydro-beta-L-rhamnose (R06514, EC 5.1.3.13). Catalysed by dTDP-4-dehydrorhamnose 3,5-epimerase: GZL_08273.
(4) dTDP-4-dehydro-beta-L-rhamnose <=> dTDP-L-rhamnose. dTDP-L-rhamnose + NADP+ <=> dTDP-4-dehydro-beta-L-rhamnose + NADPH + H+ (R02777, EC 1.1.1.133). Catalysed by dTDP-4-dehydrorhamnose reductase: GZL_02112.

[Reaction sequence 12]
(1) Dimethylallyl diphosphate + Isopentenyl diphosphate <=> Geranyl diphosphate. Dimethylallyl diphosphate + Isopentenyl diphosphate <=> Diphosphate + Geranyl diphosphate (R01658, EC 2.5.1.1). Catalysed by geranylgeranyl diphosphate synthase, type I: GZL_01573, GZL_01983, GZL_08910.
(2) Geranyl diphosphate + Isopentenyl diphosphate <=> trans,trans-Farnesyl diphosphate. Geranyl diphosphate + Isopentenyl diphosphate <=> Diphosphate + trans,trans-Farnesyl diphosphate (R02003, EC 2.5.1.10). Catalysed by geranylgeranyl diphosphate synthase, type I: GZL_01573, GZL_01983, GZL_08910.
(3) trans,trans-Farnesyl diphosphate + Isopentenyl diphosphate <=> Geranylgeranyl diphosphate. trans,trans-Farnesyl diphosphate + Isopentenyl diphosphate <=> Diphosphate + Geranylgeranyl diphosphate (R02061, EC 2.5.1.29). Catalysed by geranylgeranyl diphosphate synthase, type I: GZL_01573, GZL_01983, GZL_08910.

[Reaction sequence 13 (genes listed for only part of it)]
(1) L-Glutamate <=> L-Glutamyl-tRNA(Glu). tRNA(Glu) + L-Glutamate + ATP <=> L-Glutamyl-tRNA(Glu) + Diphosphate + AMP (R05578, EC 6.1.1.17). Catalysed by glutamyl-tRNA synthetase: GZL_02362, GZL_03189.
(2) L-Glutamyl-tRNA(Glu) <=> (S)-4-Amino-5-oxopentanoate. Reaction R04109 (GZL_04931), as in step 1 of reaction sequence 6.
(3) (S)-4-Amino-5-oxopentanoate <=> 5-Aminolevulinate. Reaction R02272 (GZL_04960, GZL_08272), as in step 2 of reaction sequence 6.
(4) 5-Aminolevulinate <=> Porphobilinogen. Reaction R00036 (GZL_04934), as in step 3 of reaction sequence 6.
(5) Porphobilinogen <=> Hydroxymethylbilane. Reaction R00084 (GZL_04932, GZL_08398), as in step 4 of reaction sequence 6.
(6) Hydroxymethylbilane <=> Uroporphyrinogen III. Reaction R03165 (GZL_05503, GZL_04933), as in step 5 of reaction sequence 6.
(7) Uroporphyrinogen III <=> Coproporphyrinogen III. Uroporphyrinogen III <=> Coproporphyrinogen III + 4 CO2 (R03197, EC 4.1.1.37). Catalysed by uroporphyrinogen decarboxylase: GZL_02783.
(8) Coproporphyrinogen III <=> Protoporphyrinogen IX. Reaction R03220 or R06895. No gene is listed for this step.
(9) Protoporphyrinogen IX <=> Protoporphyrin. Protoporphyrinogen IX + 3 Oxygen <=> Protoporphyrin + 3 Hydrogen peroxide (R03222, EC 1.3.3.4). Catalysed by protoporphyrinogen/coproporphyrinogen III oxidase: GZL_02779.
(10) Protoporphyrin <=> Heme. Protoporphyrin + Fe2+ <=> Heme + 2 H+ (R00310, EC 4.98.1.1). Catalysed by protoporphyrin/coproporphyrin ferrochelatase: GZL_02871.

[Reaction sequence 14 (genes listed for only part of it)]
(1) L-Aspartate <=> 4-Phospho-L-aspartate. Reaction R00480 (GZL_00286, GZL_04394), as in step 1 of reaction sequence 8.
(2) 4-Phospho-L-aspartate <=> L-Aspartate 4-semialdehyde. Reaction R02291 (GZL_00287, GZL_04393, GZL_05772), as in step 2 of reaction sequence 8.
(3) L-Aspartate 4-semialdehyde <=> (2S,4S)-4-Hydroxy-2,3,4,5-tetrahydrodipicolinate. L-Aspartate 4-semialdehyde + Pyruvate <=> (2S,4S)-4-Hydroxy-2,3,4,5-tetrahydrodipicolinate + H2O (R10147, EC 4.3.3.7). Catalysed by 4-hydroxy-tetrahydrodipicolinate synthase: GZL_00384, GZL_03015, GZL_06260.
(4) (2S,4S)-4-Hydroxy-2,3,4,5-tetrahydrodipicolinate <=> 2,3,4,5-Tetrahydrodipicolinate. 2,3,4,5-Tetrahydrodipicolinate + NAD+ + H2O <=> (2S,4S)-4-Hydroxy-2,3,4,5-tetrahydrodipicolinate + NADH + H+ (R04198, EC 1.17.1.8). Catalysed by 4-hydroxy-tetrahydrodipicolinate reductase: GZL_03020. Alternatively: 2,3,4,5-Tetrahydrodipicolinate + NADP+ + H2O <=> (2S,4S)-4-Hydroxy-2,3,4,5-tetrahydrodipicolinate + NADPH + H+ (R04199, EC 1.17.1.8). Catalysed by 4-hydroxy-tetrahydrodipicolinate reductase: GZL_03020.
(5) 2,3,4,5-Tetrahydrodipicolinate <=> LL-2,6-Diaminoheptanedioate. Reaction R07613. No gene is listed for this step.
(6) LL-2,6-Diaminoheptanedioate <=> meso-2,6-Diaminoheptanedioate (R02735, EC 5.1.1.7). Catalysed by diaminopimelate epimerase: GZL_02965.
(7) meso-2,6-Diaminoheptanedioate <=> L-Lysine. meso-2,6-Diaminoheptanedioate <=> L-Lysine + CO2 (R00451, EC 4.1.1.20). Catalysed by diaminopimelate decarboxylase: GZL_01161, GZL_01723, GZL_03393, GZL_04586, GZL_05382.

[Reaction sequence 15 (genes listed for only part of it)]
(1) Phosphoenolpyruvate + D-Erythrose 4-phosphate <=> 2-Dehydro-3-deoxy-D-arabino-heptonate 7-phosphate. Phosphoenolpyruvate + D-Erythrose 4-phosphate + H2O <=> 2-Dehydro-3-deoxy-D-arabino-heptonate 7-phosphate + Orthophosphate (R01826, EC 2.5.1.54). Catalysed by 3-deoxy-7-phosphoheptulonate synthase: GZL_02910, GZL_06400.
(2) 2-Dehydro-3-deoxy-D-arabino-heptonate 7-phosphate <=> 3-Dehydroquinate. 2-Dehydro-3-deoxy-D-arabino-heptonate 7-phosphate <=> 3-Dehydroquinate + Orthophosphate (R03083, EC 4.2.3.4). Catalysed by 3-dehydroquinate synthase: GZL_07203.
(3) 3-Dehydroquinate <=> 3-Dehydroshikimate. 3-Dehydroquinate <=> 3-Dehydroshikimate + H2O (R03084, EC 4.2.1.10). Catalysed by 3-dehydroquinate dehydratase II: GZL_07204.
(4) 3-Dehydroshikimate <=> Shikimate. Reaction R02413. No gene is listed for this step.
(5) Shikimate <=> Shikimate 3-phosphate. ATP + Shikimate <=> ADP + Shikimate 3-phosphate (R02412, EC 2.7.1.71). Catalysed by shikimate kinase: GZL_07202.
(6) Shikimate 3-phosphate <=> 5-O-(1-Carboxyvinyl)-3-phosphoshikimate. Phosphoenolpyruvate + Shikimate 3-phosphate <=> Orthophosphate + 5-O-(1-Carboxyvinyl)-3-phosphoshikimate (R03460, EC 2.5.1.19). Catalysed by 3-phosphoshikimate 1-carboxyvinyltransferase: GZL_03491, GZL_08880.
(7) 5-O-(1-Carboxyvinyl)-3-phosphoshikimate <=> Chorismate. 5-O-(1-Carboxyvinyl)-3-phosphoshikimate <=> Chorismate + Orthophosphate (R01714, EC 4.2.3.5). Catalysed by chorismate synthase: GZL_07201.

[Reaction sequence 16]
(1) Chorismate <=> Anthranilate. Chorismate + Ammonia <=> Anthranilate + Pyruvate + H2O (R00985, EC 4.1.3.27). Catalysed by anthranilate synthase component I: GZL_02911, GZL_06482. Alternatively: Chorismate + L-Glutamine <=> Anthranilate + Pyruvate + L-Glutamate (R00986, EC 4.1.3.27). Catalysed by anthranilate synthase component I: GZL_02911, GZL_06482.
(2) Anthranilate <=> N-(5-Phospho-D-ribosyl)anthranilate. N-(5-Phospho-D-ribosyl)anthranilate + Diphosphate <=> Anthranilate + 5-Phospho-alpha-D-ribose 1-diphosphate (R01073, EC 2.4.2.18). Catalysed by anthranilate phosphoribosyltransferase: GZL_02913, GZL_06375.
(3) N-(5-Phospho-D-ribosyl)anthranilate <=> 1-(2-Carboxyphenylamino)-1-deoxy-D-ribulose 5-phosphate (R03509, EC 5.3.1.24). Catalysed by phosphoribosyl isomerase A: GZL_06472.
(4) 1-(2-Carboxyphenylamino)-1-deoxy-D-ribulose 5-phosphate <=> Indoleglycerol phosphate. 1-(2-Carboxyphenylamino)-1-deoxy-D-ribulose 5-phosphate <=> Indoleglycerol phosphate + CO2 + H2O (R03508, EC 4.1.1.48). Catalysed by indole-3-glycerol phosphate synthase: GZL_02914, GZL_06486.
(5) Indoleglycerol phosphate <=> L-Tryptophan. L-Serine + Indoleglycerol phosphate <=> L-Tryptophan + D-Glyceraldehyde 3-phosphate + H2O (R02722, EC 4.2.1.20). Catalysed by tryptophan synthase alpha chain: GZL_06488; tryptophan synthase beta chain: GZL_06487.

[Reaction sequence 17]
(1) L-Valine <=> 3-Methyl-2-oxobutanoic acid. Reaction R01214 (GZL_02921, GZL_03213, GZL_07149), as in step 5 of reaction sequence 1.
(2) 3-Methyl-2-oxobutanoic acid <=> 2-Dehydropantoate. 5,10-Methylenetetrahydrofolate + 3-Methyl-2-oxobutanoic acid + H2O <=> Tetrahydrofolate + 2-Dehydropantoate (R01226, EC 2.1.2.11). Catalysed by 3-methyl-2-oxobutanoate hydroxymethyltransferase: GZL_06271.
(3) 2-Dehydropantoate <=> (R)-Pantoate. (R)-Pantoate + NADP+ <=> 2-Dehydropantoate + NADPH + H+ (R02472, EC 1.1.1.169). Catalysed by 2-dehydropantoate 2-reductase: GZL_08049.
(4) New starting compound: L-Aspartate <=> beta-Alanine. L-Aspartate <=> beta-Alanine + CO2 (R00489, EC 4.1.1.15). Catalysed by glutamate decarboxylase: GZL_04298, GZL_07782.
(5) (R)-Pantoate + beta-Alanine <=> Pantothenate. ATP + (R)-Pantoate + beta-Alanine <=> AMP + Diphosphate + Pantothenate (R02473, EC 6.3.2.1). Catalysed by pantoate--beta-alanine ligase: GZL_04254.

[Reaction sequence 18 (genes listed for only part of it)]
(1) D-Glucose 1-phosphate <=> ADP-glucose. Reaction R00948. No gene is listed for this step.
(2) ADP-glucose <=> Amylose. Reaction R02421. No gene is listed for this step.
(3) Amylose <=> Starch (R02110, EC 2.4.1.18). Catalysed by 1,4-alpha-glucan branching enzyme: GZL_03312.
(4) Starch <=> Maltodextrin. Starch + n H2O <=> (n+1) Maltodextrin (R11261, EC 3.2.1.68). Catalysed by isoamylase: GZL_02729, GZL_03301.
(5) Maltodextrin <=> 1-alpha-D-[(1->4)-alpha-D-Glucosyl](n-1)-alpha-D-glucopyranoside (R01824, EC 5.4.99.15). Catalysed by (1->4)-alpha-D-glucan 1-alpha-D-glucosylmutase: GZL_02731.
(6) 1-alpha-D-[(1->4)-alpha-D-Glucosyl](n-1)-alpha-D-glucopyranoside <=> alpha,alpha-Trehalose. 1-alpha-D-[(1->4)-alpha-D-Glucosyl](n-1)-alpha-D-glucopyranoside + H2O <=> alpha,alpha-Trehalose + Maltodextrin (R11256, EC 3.2.1.141). Catalysed by maltooligosyltrehalose trehalohydrolase: GZL_02735.

[Reaction sequence 19]
(1) Chorismate <=> Prephenate (R01715, EC 5.4.99.5). Catalysed by chorismate mutase: GZL_02267; chorismate mutase: GZL_03931, GZL_07419, GZL_08893; chorismate mutase: GZL_06757.
(2) Prephenate <=> Phenylpyruvate. Prephenate <=> Phenylpyruvate + H2O + CO2 (R01373, EC 4.2.1.51, 4.2.1.91). Catalysed by cyclohexadienyl dehydratase: GZL_02586; prephenate dehydratase: GZL_04574.
(3) Phenylpyruvate <=> L-Phenylalanine. L-Phenylalanine + 2-Oxoglutarate <=> Phenylpyruvate + L-Glutamate (R00694, EC 2.6.1.1, 2.6.1.9). Catalysed by aspartate aminotransferase: GZL_05055; histidinol-phosphate aminotransferase: GZL_04614, GZL_06468, GZL_06643.

[Reaction sequence 20 (genes listed for only part of it)]
(1) L-Glutamate + L-Cysteine => gamma-L-Glutamyl-L-cysteine. ATP + L-Glutamate + L-Cysteine <=> ADP + Orthophosphate + gamma-L-Glutamyl-L-cysteine (R00894, EC 6.3.2.2). Catalysed by glutamate---cysteine ligase: GZL_01887.
(2) New starting compound: L-Histidine => Hercynine. L-Histidine + 3 S-Adenosyl-L-methionine + H+ <=> Hercynine + 3 S-Adenosyl-L-homocysteine (R01169, EC 2.1.1.44). Catalysed by L-histidine Nalpha-methyltransferase: GZL_01890.
(3) gamma-L-Glutamyl-L-cysteine + Hercynine => gamma-L-Glutamyl-S-(hercyn-2-yl)-L-cysteine S-oxide. Hercynine + gamma-L-Glutamyl-L-cysteine + Oxygen <=> gamma-L-Glutamyl-S-(hercyn-2-yl)-L-cysteine S-oxide + H2O (R11013, EC 1.14.99.50). Catalysed by gamma-glutamyl hercynylcysteine S-oxide synthase: GZL_01888.
(4) gamma-L-Glutamyl-S-(hercyn-2-yl)-L-cysteine S-oxide => S-(Hercyn-2-yl)-L-cysteine S-oxide. gamma-L-Glutamyl-S-(hercyn-2-yl)-L-cysteine S-oxide + H2O <=> S-(Hercyn-2-yl)-L-cysteine S-oxide + L-Glutamate (R11021, EC 3.5.1.118). Catalysed by gamma-glutamyl hercynylcysteine S-oxide hydrolase: GZL_01889.
(5) S-(Hercyn-2-yl)-L-cysteine S-oxide => Ergothioneine. Reaction R11023. No gene is listed for this step.

[Reaction sequence 21]
(1) dTDP-4-oxo-6-deoxy-D-glucose <=> dTDP-4-amino-4,6-dideoxy-D-glucose. dTDP-4-amino-4,6-dideoxy-D-glucose + 2-Oxoglutarate <=> dTDP-4-oxo-6-deoxy-D-glucose + L-Glutamate (R02773, EC 2.6.1.33). Catalysed by dTDP-4-amino-4,6-dideoxy-D-glucose transaminase: GZL_03714.
(2) dTDP-4-amino-4,6-dideoxy-D-glucose <=> dTDP-3-oxo-4,6-dideoxy-D-glucose. dTDP-4-amino-4,6-dideoxy-D-glucose + S-Adenosyl-L-methionine + Reduced acceptor <=> dTDP-3-oxo-4,6-dideoxy-D-glucose + Ammonia + L-Methionine + 5'-Deoxyadenosine + Acceptor (R08583, EC 4.3.1.30). Catalysed by dTDP-4-amino-4,6-dideoxy-D-glucose ammonia-lyase: GZL_03702.

This pathway is Biosynthesis of secondary metabolites - Streptomyces sp. 769.
KEGG pathway stre01110
Class: Pathway map
